A KEGG organism pathway
Organism: Porphyromonas gingivalis W83 (Prokaryotes > Bacteria > Bacteroidota > Porphyromonas)
Projected from a reference pathway through KEGG orthologs, so not all of it need apply to this organism.

## Reaction sequence 1
Step 1: D-Fructose 6-phosphate <=> D-Mannose 6-phosphate. D-Mannose 6-phosphate <=> D-Fructose 6-phosphate (R00772, EC 5.3.1.8). Catalysed by mannose-6-phosphate isomerase: manA (PG_0468).
Step 2: D-Mannose 6-phosphate <=> D-Mannose 1-phosphate (R01818, EC 5.4.2.8). Catalysed by phosphomannomutase: pgm (PG_1094).
Step 3: D-Mannose 1-phosphate => GDP-mannose. GTP + D-Mannose 1-phosphate <=> Diphosphate + GDP-mannose (R00885, EC 2.7.7.13). Catalysed by mannose-1-phosphate guanylyltransferase: manC (PG_2215).

## Reaction sequence 2
Step 1: GDP-mannose => GDP-4-dehydro-6-deoxy-D-mannose. GDP-mannose <=> GDP-4-dehydro-6-deoxy-D-mannose + H2O (R00888, EC 4.2.1.47). Catalysed by GDPmannose 4,6-dehydratase: gmd (PG_1288).
Step 2: GDP-4-dehydro-6-deoxy-D-mannose => GDP-L-fucose. GDP-L-fucose + NADP+ <=> GDP-4-dehydro-6-deoxy-D-mannose + NADPH + H+ (R05692, EC 1.1.1.271). Catalysed by GDP-L-fucose synthase: fcl (PG_1289).

## Further reactions
* D-Fructose 1,6-bisphosphate => D-Fructose 6-phosphate. D-Fructose 1,6-bisphosphate + H2O <=> D-Fructose 6-phosphate + Orthophosphate (R00762, EC 3.1.3.11). Catalysed by fructose-1,6-bisphosphatase III: fbp (PG_0793).
* D-Fructose 6-phosphate <=> D-Fructose 1,6-bisphosphate. Diphosphate + D-Fructose 6-phosphate <=> Orthophosphate + D-Fructose 1,6-bisphosphate (R00764, EC 2.7.1.90). Catalysed by diphosphate-dependent phosphofructokinase: pfk (PG_0163).
* D-Fructose 1,6-bisphosphate <=> D-Glyceraldehyde 3-phosphate. D-Fructose 1,6-bisphosphate <=> Glycerone phosphate + D-Glyceraldehyde 3-phosphate (R01068, EC 4.1.2.13). Catalysed by fructose-bisphosphate aldolase, class I: fbaB (PG_1755).
* D-Glyceraldehyde 3-phosphate <=> Glycerone phosphate (R01015, EC 5.3.1.1). Catalysed by triosephosphate isomerase (TIM): tpiA (PG_0623).
* D-Fructose 1-phosphate <=> Glycerone phosphate + D-Glyceraldehyde (R02568, EC 4.1.2.13). Catalysed by fructose-bisphosphate aldolase, class I: fbaB.
* D-Allose 6-phosphate <=> D-Allulose 6-phosphate (R09030, EC 5.3.1.6). Catalysed by ribose 5-phosphate isomerase B: PG_1747.

The pathway described above: Fructose and mannose metabolism - Porphyromonas gingivalis W83
KEGG pathway pgi00051
Class: Metabolism > Carbohydrate metabolism

## Modules complete in this genome
* GDP-L-Fuc biosynthesis, GDP-Man => GDP-L-Fuc (M01016)
* GDP-Man biosynthesis, Fru-6P => GDP-Man (M01000)
